One subsystem of AGORA 1.03 Bifidobacterium animalis lactis DSM 10140, a genome-scale metabolic model of Bifidobacterium animalis lactis DSM 10140: 11 reactions and 11 genes.

1. acetaldehyde dehydrogenase (acetylating), EC 1.2.1.10
   acetaldehyde + CoA + NAD+ ⇌ Acetyl-CoA + H+ + NADH  (cytosol)
   Genes: 555970.12.peg.397

2. Acetyl-CoA:carbon-dioxide ligase (ADP-forming)
   Acetyl-CoA + Carboxybiotin-carboxyl-carrier protein → Holocarboxylase (biotin covalent bound to Lys residue of apoC) + Malonyl-CoA  (cytosol)
   Genes: 555970.12.peg.331 and 555970.12.peg.331

3. phosphotransacetylase, EC 2.3.1.8
   Acetyl-CoA + phosphate ⇌ Acetyl phosphate + CoA  (cytosol)
   Genes: 555970.12.peg.985

4. acetate kinase, EC 2.7.2.1, 2.7.2.15
   acetate + ATP ⇌ Acetyl phosphate + ADP  (cytosol)
   Genes: 555970.12.peg.986

5. 2-Oxogluterate synthase
   CO2 + NADH + Succinyl-CoA → 2-Oxoglutarate + CoA + NAD+  (cytosol)
   Genes: 555970.12.peg.723

6. alcohol dehydrogenase (glycerol), EC 1.1.1.21, 1.1.1.72
   D-Glyceraldehyde + H+ + NADH ⇌ Glycerol + NAD+  (cytosol)
   Genes: 555970.12.peg.126 or 555970.12.peg.397

7. L-Lactate dehydrogenase (ubiquinone), EC 1.1.2.3
   (S)-lactate + Ubiquinone-8 → pyruvate + Ubiquinol-8  (cytosol)
   Genes: 555970.12.peg.1231 or 555970.12.peg.337

8. L-Lactate dehydrogenase, reversible
   2 Ferricytochrome c + (S)-lactate ⇌ 2 Ferrocytochrome C + 2 H+ + pyruvate  (cytosol)
   Genes: 555970.12.peg.1231 or 555970.12.peg.337

9. pyruvate formate lyase, EC 2.3.1.54
   CoA + pyruvate → Acetyl-CoA + Formate  (cytosol)
   Genes: 555970.12.peg.1095 or 555970.12.peg.1094

10. L-Lactate dehydrogenase (menaquinone), EC 1.1.2.3
   (S)-lactate + Menaquinone 8 → Menaquinol 8 + pyruvate  (cytosol)
   Genes: 555970.12.peg.1231 or 555970.12.peg.337

11. phosphoenolpyruvate carboxylase, reversible
   H+ + Oxaloacetate + phosphate ⇌ CO2 + H2O + Phosphoenolpyruvate  (cytosol)
   Genes: 555970.12.peg.71

Subsystem: Pyruvate metabolism